# Carbon metabolism - Sphingomonas koreensis
KEGG pathway skr01200
Organism: Sphingomonas koreensis (Prokaryotes > Bacteria > Alphaproteobacteria > Sphingomonas)
The steps and any description are KEGG's general ones. This genome's genes are matched to them by orthology.
Class: Pathway map

Pentose phosphate pathway (Pentose phosphate cycle) (module M00004, complete in this genome)
Step 1: beta-D-Glucose 6-phosphate => D-Glucono-1,5-lactone 6-phosphate. beta-D-Glucose 6-phosphate + NADP+ <=> D-Glucono-1,5-lactone 6-phosphate + NADPH + H+ (R02736, EC 1.1.1.363, 1.1.1.49). Catalysed by glucose-6-phosphate 1-dehydrogenase: BRX40_15155, BRX40_22220. Alternatively: beta-D-Glucose 6-phosphate + NAD+ <=> D-Glucono-1,5-lactone 6-phosphate + NADH + H+ (R10907, EC 1.1.1.363). Catalysed by glucose-6-phosphate 1-dehydrogenase: BRX40_15155, BRX40_22220.
Step 2: D-Glucono-1,5-lactone 6-phosphate => 6-Phospho-D-gluconate. D-Glucono-1,5-lactone 6-phosphate + H2O <=> 6-Phospho-D-gluconate (R02035, EC 3.1.1.31). Catalysed by 6-phosphogluconolactonase: BRX40_15160, BRX40_22360.
Step 3: 6-Phospho-D-gluconate => D-Ribulose 5-phosphate. 6-Phospho-D-gluconate + NADP+ <=> D-Ribulose 5-phosphate + CO2 + NADPH + H+ (R01528, EC 1.1.1.44). Catalysed by 6-phosphogluconate dehydrogenase: BRX40_22215. Alternatively: 6-Phospho-D-gluconate + NAD+ <=> D-Ribulose 5-phosphate + CO2 + NADH + H+ (R10221, EC 1.1.1.343). Catalysed by 6-phosphogluconate dehydrogenase: BRX40_22215.
Step 4: D-Ribulose 5-phosphate <=> D-Xylulose 5-phosphate (R01529, EC 5.1.3.1). Catalysed by ribulose-phosphate 3-epimerase: BRX40_03880.
Step 5: From the product of step 3: D-Ribulose 5-phosphate <=> D-Ribose 5-phosphate. D-Ribose 5-phosphate <=> D-Ribulose 5-phosphate (R01056, EC 5.3.1.6). Catalysed by ribose 5-phosphate isomerase B: BRX40_02720.
Step 6: D-Ribose 5-phosphate + D-Xylulose 5-phosphate <=> Sedoheptulose 7-phosphate + D-Glyceraldehyde 3-phosphate. Sedoheptulose 7-phosphate + D-Glyceraldehyde 3-phosphate <=> D-Ribose 5-phosphate + D-Xylulose 5-phosphate (R01641, EC 2.2.1.1). Catalysed by transketolase: BRX40_01565, BRX40_01570, BRX40_11170, BRX40_22205.
Step 7: Sedoheptulose 7-phosphate + D-Glyceraldehyde 3-phosphate <=> D-Erythrose 4-phosphate + D-Fructose 6-phosphate (R08575, EC 2.2.1.2). Catalysed by transaldolase: BRX40_08020; transaldolase / glucose-6-phosphate isomerase: BRX40_22210.
Step 8: D-Erythrose 4-phosphate + D-Xylulose 5-phosphate <=> D-Fructose 6-phosphate + D-Glyceraldehyde 3-phosphate. D-Fructose 6-phosphate + D-Glyceraldehyde 3-phosphate <=> D-Erythrose 4-phosphate + D-Xylulose 5-phosphate (R01067, EC 2.2.1.1). Catalysed by transketolase: BRX40_01565, BRX40_01570, BRX40_11170, BRX40_22205.
Step 9: D-Fructose 6-phosphate <=> alpha-D-Glucose 6-phosphate. alpha-D-Glucose 6-phosphate <=> D-Fructose 6-phosphate (R13199, EC 5.3.1.9). Catalysed by glucose-6-phosphate isomerase: BRX40_02530; transaldolase / glucose-6-phosphate isomerase: BRX40_22210.
Step 10: alpha-D-Glucose 6-phosphate <=> beta-D-Glucose 6-phosphate (R02739, EC 5.3.1.9). Catalysed by glucose-6-phosphate isomerase: BRX40_02530; transaldolase / glucose-6-phosphate isomerase: BRX40_22210.

Citrate cycle (TCA cycle, Krebs cycle) (module M00009, complete in this genome)
Step 1: Acetyl-CoA + Oxaloacetate <=> Citrate. Citrate + CoA <=> Acetyl-CoA + H2O + Oxaloacetate (R00351, EC 2.3.3.1). Catalysed by citrate synthase: BRX40_10130.
Step 2: Citrate => Isocitrate. Citrate <=> cis-Aconitate + H2O (R01325, EC 4.2.1.3). Catalysed by aconitate hydratase A / 2-methylisocitrate dehydratase: BRX40_20005. Then: Isocitrate <=> cis-Aconitate + H2O (R01900, EC 4.2.1.3). Catalysed by aconitate hydratase A / 2-methylisocitrate dehydratase: BRX40_20005. Alternatively: Citrate <=> Isocitrate (R01324, EC 4.2.1.3). Catalysed by aconitate hydratase A / 2-methylisocitrate dehydratase: BRX40_20005.
Step 3: Isocitrate => 2-Oxoglutarate. Isocitrate + NADP+ <=> Oxalosuccinate + NADPH + H+ (R01899, EC 1.1.1.42). Catalysed by isocitrate dehydrogenase: BRX40_14360. Then: Oxalosuccinate <=> 2-Oxoglutarate + CO2 (R00268, EC 1.1.1.42). Catalysed by isocitrate dehydrogenase: BRX40_14360. Alternatively: Isocitrate + NADP+ <=> 2-Oxoglutarate + CO2 + NADPH + H+ (R00267, EC 1.1.1.42). Catalysed by isocitrate dehydrogenase: BRX40_14360.
Step 4: 2-Oxoglutarate + Enzyme N6-(lipoyl)lysine => [Dihydrolipoyllysine-residue succinyltransferase] S-succinyldihydrolipoyllysine. 2-Oxoglutarate + Thiamin diphosphate <=> 3-Carboxy-1-hydroxypropyl-ThPP + CO2 (R00621, EC 1.2.4.2). Catalysed by 2-oxoglutarate dehydrogenase E1 component: BRX40_08460. Then: 3-Carboxy-1-hydroxypropyl-ThPP + Enzyme N6-(lipoyl)lysine <=> [Dihydrolipoyllysine-residue succinyltransferase] S-succinyldihydrolipoyllysine + Thiamin diphosphate (R03316, EC 1.2.4.2). Catalysed by 2-oxoglutarate dehydrogenase E1 component: BRX40_08460. Alternatively: 2-Oxoglutarate + Enzyme N6-(lipoyl)lysine <=> [Dihydrolipoyllysine-residue succinyltransferase] S-succinyldihydrolipoyllysine + CO2 (R01700, EC 1.2.4.2). Catalysed by 2-oxoglutarate dehydrogenase E1 component: BRX40_08460.
Step 5: [Dihydrolipoyllysine-residue succinyltransferase] S-succinyldihydrolipoyllysine => Succinyl-CoA + Enzyme N6-(dihydrolipoyl)lysine. Succinyl-CoA + Enzyme N6-(dihydrolipoyl)lysine <=> CoA + [Dihydrolipoyllysine-residue succinyltransferase] S-succinyldihydrolipoyllysine (R02570, EC 2.3.1.61). Catalysed by 2-oxoglutarate dehydrogenase E2 component (dihydrolipoamide succinyltransferase): BRX40_08455.
Step 6: Enzyme N6-(dihydrolipoyl)lysine => Enzyme N6-(lipoyl)lysine. Enzyme N6-(dihydrolipoyl)lysine + NAD+ <=> Enzyme N6-(lipoyl)lysine + NADH + H+ (R07618, EC 1.8.1.4). Catalysed by dihydrolipoyl dehydrogenase: BRX40_08450, BRX40_18060.
- Alternative to steps 4-5: 2-Oxoglutarate <=> Succinyl-CoA. 2 Reduced ferredoxin + Succinyl-CoA + CO2 + 2 H+ <=> 2 Oxidized ferredoxin + 2-Oxoglutarate + CoA (R01197, EC 1.2.7.11, 1.2.7.3). Catalysed by 2-oxoglutarate/2-oxoacid ferredoxin oxidoreductase subunit alpha: BRX40_15020; 2-oxoglutarate/2-oxoacid ferredoxin oxidoreductase subunit beta: BRX40_15015.
Step 7: Succinyl-CoA <=> Succinate. ATP + Succinate + CoA <=> ADP + Orthophosphate + Succinyl-CoA (R00405, EC 6.2.1.5). Catalysed by succinyl-CoA synthetase alpha subunit: BRX40_08465; succinyl-CoA synthetase beta subunit: BRX40_04065.
Step 8: Succinate <=> Fumarate. Quinone + Succinate <=> Hydroquinone + Fumarate (R02164, EC 1.3.5.1). Catalysed by succinate dehydrogenase flavoprotein subunit: BRX40_08515; succinate dehydrogenase iron-sulfur subunit: BRX40_08505; succinate dehydrogenase cytochrome b subunit: BRX40_08525; succinate dehydrogenase membrane anchor subunit: BRX40_08520.
Step 9: Fumarate <=> (S)-Malate. (S)-Malate <=> Fumarate + H2O (R01082, EC 4.2.1.2). Catalysed by fumarate hydratase, class I: BRX40_19810; fumarate hydratase, class II: BRX40_09605.
Step 10: (S)-Malate <=> Oxaloacetate. (S)-Malate + NAD+ <=> Oxaloacetate + NADH + H+ (R00342, EC 1.1.1.37). Catalysed by malate dehydrogenase: BRX40_08475.

Glycolysis, core module involving three-carbon compounds (module M00002, complete in this genome)
Step 1: Glycerone phosphate <=> D-Glyceraldehyde 3-phosphate. D-Glyceraldehyde 3-phosphate <=> Glycerone phosphate (R01015, EC 5.3.1.1). Catalysed by triosephosphate isomerase (TIM): BRX40_14670.
Step 2: D-Glyceraldehyde 3-phosphate <=> 3-Phospho-D-glyceroyl phosphate. D-Glyceraldehyde 3-phosphate + Orthophosphate + NAD+ <=> 3-Phospho-D-glyceroyl phosphate + NADH + H+ (R01061, EC 1.2.1.12). Catalysed by glyceraldehyde 3-phosphate dehydrogenase (phosphorylating): BRX40_11175.
Step 3: 3-Phospho-D-glyceroyl phosphate <=> 3-Phospho-D-glycerate. ATP + 3-Phospho-D-glycerate <=> ADP + 3-Phospho-D-glyceroyl phosphate (R01512, EC 2.7.2.3). Catalysed by phosphoglycerate kinase: BRX40_11185.
Step 4: 3-Phospho-D-glycerate <=> 2-Phospho-D-glycerate. 2-Phospho-D-glycerate <=> 3-Phospho-D-glycerate (R01518, EC 5.4.2.11). Catalysed by 2,3-bisphosphoglycerate-dependent phosphoglycerate mutase: gpmA (BRX40_20635), gpmA (BRX40_22225); 2,3-bisphosphoglycerate-dependent phosphoglycerate mutase: BRX40_22715.
Step 5: 2-Phospho-D-glycerate <=> Phosphoenolpyruvate. 2-Phospho-D-glycerate <=> Phosphoenolpyruvate + H2O (R00658, EC 4.2.1.11). Catalysed by enolase 1/2/3: BRX40_13185.
Step 6: Phosphoenolpyruvate => Pyruvate. ATP + Pyruvate <=> ADP + Phosphoenolpyruvate (R00200, EC 2.7.1.40). Catalysed by pyruvate kinase: BRX40_11395.

Glyoxylate cycle (module M00012, complete in this genome)
Step 1: Acetyl-CoA + Oxaloacetate <=> Citrate. Reaction R00351 (BRX40_10130), as in step 1 of module M00009.
Step 2: Citrate => cis-Aconitate. Reaction R01325 (BRX40_20005), as in step 2 of module M00009.
Step 3: cis-Aconitate => Isocitrate. Reaction R01900 (BRX40_20005), as in step 2 of module M00009.
Step 4: Isocitrate => Glyoxylate. Isocitrate <=> Succinate + Glyoxylate (R00479, EC 4.1.3.1). Catalysed by isocitrate/methylisocitrate lyase: BRX40_02605.
Step 5: Acetyl-CoA + Glyoxylate <=> (S)-Malate. (S)-Malate + CoA <=> Acetyl-CoA + H2O + Glyoxylate (R00472, EC 2.3.3.9). Catalysed by malate synthase: BRX40_21550.
Step 6: (S)-Malate <=> Oxaloacetate. Reaction R00342 (BRX40_08475), as in step 10 of module M00009.

Entner-Doudoroff pathway, glucose-6P => glyceraldehyde-3P + pyruvate (module M00008, complete in this genome)
Step 1: beta-D-Glucose 6-phosphate => D-Glucono-1,5-lactone 6-phosphate. Reaction R02736 (BRX40_15155, BRX40_22220), as in step 1 of module M00004.
Step 2: D-Glucono-1,5-lactone 6-phosphate => 6-Phospho-D-gluconate. Reaction R02035 (BRX40_15160, BRX40_22360), as in step 2 of module M00004.
Step 3: 6-Phospho-D-gluconate => 2-Dehydro-3-deoxy-6-phospho-D-gluconate. 6-Phospho-D-gluconate <=> 2-Dehydro-3-deoxy-6-phospho-D-gluconate + H2O (R02036, EC 4.2.1.12). Catalysed by phosphogluconate dehydratase: BRX40_15165.
Step 4: 2-Dehydro-3-deoxy-6-phospho-D-gluconate <=> D-Glyceraldehyde 3-phosphate + Pyruvate (R05605, EC 4.1.2.14). Catalysed by 2-dehydro-3-deoxyphosphogluconate aldolase / (4S)-4-hydroxy-2-oxoglutarate aldolase: BRX40_15175.

Glycine cleavage system (module M00621, complete in this genome)
Step 1: Glycine + Lipoylprotein <=> [Protein]-S8-aminomethyldihydrolipoyllysine + CO2 (R03425, EC 1.4.4.2). Catalysed by glycine cleavage system P protein (glycine dehydrogenase) subunit 1: BRX40_20190; glycine cleavage system P protein (glycine dehydrogenase) subunit 2: BRX40_20185.
Step 2: [Protein]-S8-aminomethyldihydrolipoyllysine + Tetrahydrofolate <=> Dihydrolipoylprotein + 5,10-Methylenetetrahydrofolate + Ammonia (R04125, EC 2.1.2.10). Catalysed by glycine cleavage system T protein (aminomethyltransferase): BRX40_20200.
Step 3: Dihydrolipoylprotein => Lipoylprotein. Dihydrolipoylprotein + NAD+ <=> Lipoylprotein + NADH + H+ (R03815, EC 1.8.1.4). Catalysed by dihydrolipoyl dehydrogenase: BRX40_08450, BRX40_18060.
Step 4: From the substrate of step 2: Glycine + Tetrahydrofolate => Ammonia + 5,10-Methylenetetrahydrofolate. Glycine + Tetrahydrofolate + NAD+ <=> 5,10-Methylenetetrahydrofolate + Ammonia + CO2 + NADH + H+ (R01221, EC 1.4.1.27). Catalysed by glycine cleavage system P protein (glycine dehydrogenase) subunit 1: BRX40_20190; glycine cleavage system P protein (glycine dehydrogenase) subunit 2: BRX40_20185; dihydrolipoyl dehydrogenase: BRX40_08450, BRX40_18060; glycine cleavage system T protein (aminomethyltransferase): BRX40_20200; glycine cleavage system H protein: BRX40_20195.

Serine biosynthesis, glycerate-3P => serine (module M00020, complete in this genome)
Step 1: 3-Phospho-D-glycerate => 3-Phosphonooxypyruvate. 3-Phospho-D-glycerate + NAD+ <=> 3-Phosphonooxypyruvate + NADH + H+ (R01513, EC 1.1.1.95). Catalysed by D-3-phosphoglycerate dehydrogenase / 2-oxoglutarate reductase: BRX40_03995.
Step 2: 3-Phosphonooxypyruvate => O-Phospho-L-serine. O-Phospho-L-serine + 2-Oxoglutarate <=> 3-Phosphonooxypyruvate + L-Glutamate (R04173, EC 2.6.1.52). Catalysed by phosphoserine aminotransferase: BRX40_04000.
Step 3: O-Phospho-L-serine => L-Serine. O-Phospho-L-serine + H2O <=> L-Serine + Orthophosphate (R00582, EC 3.1.3.3). Catalysed by phosphoserine phosphatase: BRX40_13470.

Propanoyl-CoA metabolism, propanoyl-CoA => succinyl-CoA (module M00741, complete in this genome)
Step 1: Propanoyl-CoA => (S)-Methylmalonyl-CoA. ATP + Propanoyl-CoA + HCO3- <=> ADP + Orthophosphate + (S)-Methylmalonyl-CoA (R01859, EC 6.4.1.3). Catalysed by propionyl-CoA carboxylase alpha subunit: BRX40_16450; propionyl-CoA carboxylase beta subunit: BRX40_16500.
Step 2: (S)-Methylmalonyl-CoA => (R)-Methylmalonyl-CoA. (R)-Methylmalonyl-CoA <=> (S)-Methylmalonyl-CoA (R02765, EC 5.1.99.1). Catalysed by methylmalonyl-CoA/ethylmalonyl-CoA epimerase: BRX40_16485.
Step 3: (R)-Methylmalonyl-CoA <=> Succinyl-CoA (R00833, EC 5.4.99.2). Catalysed by methylmalonyl-CoA mutase: BRX40_16470.

Cysteine biosynthesis, serine => cysteine (module M00021, complete in this genome)
Step 1: L-Serine => O-Acetyl-L-serine. L-Serine + Acetyl-CoA <=> O-Acetyl-L-serine + CoA (R00586, EC 2.3.1.30). Catalysed by serine O-acetyltransferase: BRX40_14160.
Step 2: O-Acetyl-L-serine + Hydrogen sulfide => L-Cysteine. O-Acetyl-L-serine + Hydrogen sulfide <=> L-Cysteine + Acetate (R00897, EC 2.5.1.47). Catalysed by cysteine synthase: BRX40_18410, BRX40_19230.

Phosphate acetyltransferase-acetate kinase pathway, acetyl-CoA => acetate (module M00579, complete in this genome)
Step 1: Acetyl-CoA <=> Acetyl phosphate. Acetyl-CoA + Orthophosphate <=> CoA + Acetyl phosphate (R00230, EC 2.3.1.8). Catalysed by phosphate acetyltransferase: BRX40_01930.
Step 2: Acetyl phosphate <=> Acetate. ATP + Acetate <=> ADP + Acetyl phosphate (R00315, EC 2.7.2.1). Catalysed by acetate kinase: BRX40_01935.

CAM (Crassulacean acid metabolism), light (module M00169, complete in this genome)
Step 1: (S)-Malate <=> Pyruvate + CO2. (S)-Malate + NADP+ <=> Pyruvate + CO2 + NADPH + H+ (R00216, EC 1.1.1.40). Catalysed by malate dehydrogenase (oxaloacetate-decarboxylating)(NADP+): BRX40_17705.
Step 2: Pyruvate => Phosphoenolpyruvate. ATP + Pyruvate + Orthophosphate <=> AMP + Phosphoenolpyruvate + Diphosphate (R00206, EC 2.7.9.1). Catalysed by pyruvate, orthophosphate dikinase: BRX40_20295.

Reductive pentose phosphate cycle (Calvin cycle) (module M00165, partly present)
Step 1: CO2 + D-Ribulose 1,5-bisphosphate => 3-Phospho-D-glycerate. Reaction R00024. No gene is listed for this step.
Step 2: 3-Phospho-D-glycerate <=> 3-Phospho-D-glyceroyl phosphate. Reaction R01512 (BRX40_11185), as in step 3 of module M00002.
Step 3: 3-Phospho-D-glyceroyl phosphate <=> D-Glyceraldehyde 3-phosphate. Reaction R01061 (BRX40_11175), as in step 2 of module M00002.
Step 4: D-Glyceraldehyde 3-phosphate <=> Glycerone phosphate. Reaction R01015 (BRX40_14670), as in step 1 of module M00002.
Step 5: D-Glyceraldehyde 3-phosphate + Glycerone phosphate <=> D-Fructose 1,6-bisphosphate. D-Fructose 1,6-bisphosphate <=> Glycerone phosphate + D-Glyceraldehyde 3-phosphate (R01068, EC 4.1.2.13). Catalysed by fructose-bisphosphate aldolase, class I: BRX40_11200.
Step 6: D-Fructose 1,6-bisphosphate => D-Fructose 6-phosphate. D-Fructose 1,6-bisphosphate + H2O <=> D-Fructose 6-phosphate + Orthophosphate (R00762, EC 3.1.3.11). Catalysed by fructose-1,6-bisphosphatase II / sedoheptulose-1,7-bisphosphatase: BRX40_01150.
Step 7: D-Fructose 6-phosphate + D-Glyceraldehyde 3-phosphate <=> D-Erythrose 4-phosphate + D-Xylulose 5-phosphate. Reaction R01067 (BRX40_01565, BRX40_01570, BRX40_11170, BRX40_22205), as in step 8 of module M00004.
Step 8: D-Erythrose 4-phosphate + Glycerone phosphate => Sedoheptulose 1,7-bisphosphate. Sedoheptulose 1,7-bisphosphate <=> Glycerone phosphate + D-Erythrose 4-phosphate (R01829, EC 4.1.2.13). Catalysed by fructose-bisphosphate aldolase, class I: BRX40_11200.
Step 9: From the product of step 7: D-Erythrose 4-phosphate + D-Fructose 6-phosphate <=> Sedoheptulose 7-phosphate + D-Glyceraldehyde 3-phosphate. Reaction R08575 (BRX40_08020, BRX40_22210), as in step 7 of module M00004.
Step 10: From the product of step 8: Sedoheptulose 1,7-bisphosphate => Sedoheptulose 7-phosphate. Sedoheptulose 1,7-bisphosphate + H2O <=> Sedoheptulose 7-phosphate + Orthophosphate (R01845, EC 3.1.3.11, 3.1.3.37). Catalysed by fructose-1,6-bisphosphatase II / sedoheptulose-1,7-bisphosphatase: BRX40_01150.
Step 11: Sedoheptulose 7-phosphate + D-Glyceraldehyde 3-phosphate <=> D-Ribose 5-phosphate + D-Xylulose 5-phosphate. Reaction R01641 (BRX40_01565, BRX40_01570, BRX40_11170, BRX40_22205), as in step 6 of module M00004.
Step 12: D-Ribose 5-phosphate <=> D-Ribulose 5-phosphate. Reaction R01056 (BRX40_02720), as in step 5 of module M00004.
Step 13: From the product of step 11: D-Xylulose 5-phosphate <=> D-Ribulose 5-phosphate. Reaction R01529 (BRX40_03880), as in step 4 of module M00004.
Step 14: D-Ribulose 5-phosphate => D-Ribulose 1,5-bisphosphate. Reaction R01523. No gene is listed for this step.

Reductive citrate cycle (Arnon-Buchanan cycle) (module M00173, partly present)
Step 1: Acetyl-CoA <=> Pyruvate. 2 Reduced ferredoxin + Acetyl-CoA + CO2 + 2 H+ <=> 2 Oxidized ferredoxin + Pyruvate + CoA (R01196, EC 1.2.7.11). Catalysed by 2-oxoglutarate/2-oxoacid ferredoxin oxidoreductase subunit alpha: BRX40_15020; 2-oxoglutarate/2-oxoacid ferredoxin oxidoreductase subunit beta: BRX40_15015.
Step 2: Pyruvate => Phosphoenolpyruvate. Reaction R00206 (BRX40_20295), as in step 2 of module M00169.
Step 3: Phosphoenolpyruvate => Oxaloacetate. Orthophosphate + Oxaloacetate <=> H2O + Phosphoenolpyruvate + CO2 (R00345, EC 4.1.1.31). Catalysed by phosphoenolpyruvate carboxylase: BRX40_01100.
Step 4: Oxaloacetate <=> (S)-Malate. Reaction R00342 (BRX40_08475), as in step 10 of module M00009.
Step 5: (S)-Malate <=> Fumarate. Reaction R01082 (BRX40_19810, BRX40_09605), as in step 9 of module M00009.
Step 6: Fumarate <=> Succinate. Reaction R02164 (BRX40_08515, BRX40_08505, BRX40_08525, BRX40_08520), as in step 8 of module M00009.
Step 7: Succinate <=> Succinyl-CoA. Reaction R00405 (BRX40_08465, BRX40_04065), as in step 7 of module M00009.
Step 8: Succinyl-CoA <=> 2-Oxoglutarate. Reaction R01197 (BRX40_15020, BRX40_15015), as in the alternative to steps 4-5 of module M00009.
Step 9: 2-Oxoglutarate <=> Isocitrate. Reaction R00267 (BRX40_14360), as in step 3 of module M00009.
Step 10: Isocitrate => cis-Aconitate. Reaction R01900 (BRX40_20005), as in step 2 of module M00009.
Step 11: cis-Aconitate => Citrate. Reaction R01325 (BRX40_20005), as in step 2 of module M00009.
Step 12: Citrate => (3S)-Citryl-CoA. Reaction R01322. No gene is listed for this step.
Step 13: (3S)-Citryl-CoA => Oxaloacetate + Acetyl-CoA. Reaction R00354. No gene is listed for this step.

Further reactions
- Acetyl-CoA => Malonyl-CoA. ATP + Acetyl-CoA + HCO3- <=> ADP + Orthophosphate + Malonyl-CoA (R00742, EC 6.4.1.2). Catalysed by acetyl-CoA carboxylase, biotin carboxylase subunit: BRX40_14860; acetyl-CoA carboxylase carboxyl transferase subunit alpha: BRX40_18650; acetyl-CoA carboxylase carboxyl transferase subunit beta: BRX40_14595; acetyl-CoA carboxylase biotin carboxyl carrier protein: BRX40_14855.
- Crotonoyl-CoA <=> (S)-3-Hydroxybutanoyl-CoA. (S)-3-Hydroxybutanoyl-CoA <=> Crotonoyl-CoA + H2O (R03026, EC 4.2.1.150). Catalysed by short-chain-enoyl-CoA hydratase: BRX40_00505.
- (S)-3-Hydroxybutanoyl-CoA <=> Acetoacetyl-CoA. (S)-3-Hydroxybutanoyl-CoA + NAD+ <=> Acetoacetyl-CoA + NADH + H+ (R01975, EC 1.1.1.35). Catalysed by 3-hydroxyacyl-CoA dehydrogenase: BRX40_00460, BRX40_10645.
- Acetoacetyl-CoA <=> Acetyl-CoA. 2 Acetyl-CoA <=> CoA + Acetoacetyl-CoA (R00238, EC 2.3.1.16, 2.3.1.9). Catalysed by acetyl-CoA C-acetyltransferase: BRX40_00155, BRX40_00210, BRX40_03490, BRX40_07695, BRX40_09885, BRX40_20065.
- Acetoacetyl-CoA <=> (R)-3-Hydroxybutanoyl-CoA. (R)-3-Hydroxybutanoyl-CoA + NADP+ <=> Acetoacetyl-CoA + NADPH + H+ (R01977, EC 1.1.1.36). Catalysed by acetoacetyl-CoA reductase: BRX40_07860.
- (2S)-Ethylmalonyl-CoA <=> (2R)-Ethylmalonyl-CoA (R09979, EC 5.1.99.1). Catalysed by methylmalonyl-CoA/ethylmalonyl-CoA epimerase: BRX40_16485.
- alpha-D-Glucose => alpha-D-Glucose 6-phosphate. ATP + alpha-D-Glucose <=> ADP + alpha-D-Glucose 6-phosphate (R01786, EC 2.7.1.2). Catalysed by glucokinase: BRX40_15170.
- Hydrogen peroxide => Oxygen. 2 Hydrogen peroxide <=> Oxygen + 2 H2O (R00009, EC 1.11.1.6). Catalysed by catalase: BRX40_16890.
- Glycine => L-Serine. 5,10-Methylenetetrahydrofolate + Glycine + H2O <=> Tetrahydrofolate + L-Serine (R00945, EC 2.1.2.1). Catalysed by glycine hydroxymethyltransferase: glyA (BRX40_02715).
- D-Glycerate => 3-Phospho-D-glycerate. ATP + D-Glycerate <=> ADP + 3-Phospho-D-glycerate (R01514, EC 2.7.1.31). Catalysed by D-glycerate 3-kinase: BRX40_01330.
- Acetate => Acetyl-CoA. ATP + Acetate + CoA <=> AMP + Diphosphate + Acetyl-CoA (R00235, EC 6.2.1.1). Catalysed by acetyl-CoA synthetase: BRX40_08600.
- 10-Formyltetrahydrofolate => 5,10-Methenyltetrahydrofolate. 5,10-Methenyltetrahydrofolate + H2O <=> 10-Formyltetrahydrofolate + H+ (R01655, EC 3.5.4.9). Catalysed by methylenetetrahydrofolate dehydrogenase (NADP+) / methenyltetrahydrofolate cyclohydrolase: BRX40_05095.
- 5,10-Methenyltetrahydrofolate => 5,10-Methylenetetrahydrofolate. 5,10-Methylenetetrahydrofolate + NADP+ <=> 5,10-Methenyltetrahydrofolate + NADPH (R01220, EC 1.5.1.5). Catalysed by methylenetetrahydrofolate dehydrogenase (NADP+) / methenyltetrahydrofolate cyclohydrolase: BRX40_05095.
- 5,10-Methylenetetrahydrofolate => 5-Methyltetrahydrofolate. 5-Methyltetrahydrofolate + NAD+ <=> 5,10-Methylenetetrahydrofolate + NADH + H+ (R07168, EC 1.5.1.54). Catalysed by methylenetetrahydrofolate reductase (NADH): BRX40_09840.
- 3-Oxopropanoate => Acetyl-CoA. 3-Oxopropanoate + CoA + NAD+ <=> Acetyl-CoA + CO2 + NADH + H+ (R00705, EC 1.2.1.18, 1.2.1.27). Catalysed by malonate-semialdehyde dehydrogenase (acetylating) / methylmalonate-semialdehyde dehydrogenase: BRX40_18250.
- 3-Oxopropanoate => Acetyl-CoA. 3-Oxopropanoate + CoA + NADP+ <=> Acetyl-CoA + CO2 + NADPH + H+ (R00706, EC 1.2.1.18). Catalysed by malonate-semialdehyde dehydrogenase (acetylating) / methylmalonate-semialdehyde dehydrogenase: BRX40_18250.
- 2-Dehydro-3-deoxy-D-gluconate => 2-Dehydro-3-deoxy-6-phospho-D-gluconate. ATP + 2-Dehydro-3-deoxy-D-gluconate <=> ADP + 2-Dehydro-3-deoxy-6-phospho-D-gluconate (R01541, EC 2.7.1.45). Catalysed by 2-dehydro-3-deoxygluconokinase: BRX40_21620.
- Oxaloacetate => Phosphoenolpyruvate. ATP + Oxaloacetate <=> ADP + Phosphoenolpyruvate + CO2 (R00341, EC 4.1.1.49). Catalysed by phosphoenolpyruvate carboxykinase (ATP): BRX40_10270.
- D-Ribose 5-phosphate <=> 5-Phospho-alpha-D-ribose 1-diphosphate. ATP + D-Ribose 5-phosphate <=> AMP + 5-Phospho-alpha-D-ribose 1-diphosphate (R01049, EC 2.7.6.1). Catalysed by ribose-phosphate pyrophosphokinase: BRX40_04045, BRX40_22810.
- 2-Oxoglutarate <=> L-Glutamate. L-Glutamate + NADP+ + H2O <=> 2-Oxoglutarate + Ammonia + NADPH + H+ (R00248, EC 1.4.1.3). Catalysed by glutamate dehydrogenase (NAD(P)+): BRX40_22425.
- (Z)-But-2-ene-1,2,3-tricarboxylate <=> (2S,3R)-3-Hydroxybutane-1,2,3-tricarboxylate. (2S,3R)-3-Hydroxybutane-1,2,3-tricarboxylate <=> (Z)-But-2-ene-1,2,3-tricarboxylate + H2O (R04425, EC 4.2.1.99). Catalysed by aconitate hydratase A / 2-methylisocitrate dehydratase: BRX40_20005.
- Pyruvate => Acetyl-CoA. Pyruvate + CoA + NAD+ <=> Acetyl-CoA + CO2 + NADH + H+ (R00209, EC 1.2.1.104). Catalysed by pyruvate dehydrogenase E1 component subunit alpha: BRX40_13195; pyruvate dehydrogenase E1 component subunit beta: BRX40_13200; dihydrolipoyl dehydrogenase: BRX40_08450, BRX40_18060; pyruvate dehydrogenase E2 component (dihydrolipoyllysine-residue acetyltransferase): BRX40_18075.
- (S)-3-Hydroxybutanoyl-CoA <=> Acetoacetyl-CoA. (S)-3-Hydroxybutanoyl-CoA + NADP+ <=> Acetoacetyl-CoA + NADPH + H+ (R01976, EC 1.1.1.157). Catalysed by 3-hydroxybutyryl-CoA dehydrogenase: BRX40_05130.
- 2-Oxoglutarate => Succinyl-CoA. 2-Oxoglutarate + CoA + NAD+ <=> Succinyl-CoA + CO2 + NADH + H+ (R08549, EC 1.2.1.105). Catalysed by 2-oxoglutarate dehydrogenase E1 component: BRX40_08460; dihydrolipoyl dehydrogenase: BRX40_08450, BRX40_18060; 2-oxoglutarate dehydrogenase E2 component (dihydrolipoamide succinyltransferase): BRX40_08455.
- alpha-D-Glucose 6-phosphate <=> beta-D-Fructose 6-phosphate (R02740, EC 5.3.1.9). Catalysed by glucose-6-phosphate isomerase: BRX40_02530; transaldolase / glucose-6-phosphate isomerase: BRX40_22210.
- L-Serine => Ammonia + Pyruvate. L-Serine <=> Pyruvate + Ammonia (R00220, EC 4.3.1.17, 4.3.1.19). Catalysed by L-serine dehydratase: BRX40_14495; threonine dehydratase: BRX40_17865, BRX40_18165.
- Formaldehyde => Formate. S-Formylglutathione + H2O <=> Formate + Glutathione (R00527, EC 3.1.2.12). Catalysed by S-formylglutathione hydrolase: BRX40_05520.
- Formaldehyde => Formate. S-(Hydroxymethyl)glutathione + NAD+ <=> S-Formylglutathione + NADH + H+ (R06983, EC 1.1.1.284). Catalysed by S-(hydroxymethyl)glutathione dehydrogenase / alcohol dehydrogenase: BRX40_05535, BRX40_10595.

Modules complete in this genome
- Serine biosynthesis, glycerate-3P => serine (M00020)
- Cysteine biosynthesis, serine => cysteine (M00021)
- Citrate cycle, first carbon oxidation, oxaloacetate => 2-oxoglutarate (M00010)
- Citrate cycle, second carbon oxidation, 2-oxoglutarate => oxaloacetate (M00011)
- Glyoxylate cycle (M00012)
- Glycolysis, core module involving three-carbon compounds (M00002)
- Pentose phosphate pathway (Pentose phosphate cycle) (M00004)
- PRPP biosynthesis, ribose-5P => PRPP (M00005)
- Pentose phosphate pathway, oxidative phase, glucose-6P => ribulose-5P (M00006)
- Pentose phosphate pathway, non-oxidative phase, fructose-6P => ribose-5P (M00007)
- Entner-Doudoroff pathway, glucose-6P => glyceraldehyde-3P + pyruvate (M00008)
- Citrate cycle (TCA cycle, Krebs cycle) (M00009)
- Propanoyl-CoA metabolism, propanoyl-CoA => succinyl-CoA (M00741)
- Glycine cleavage system (M00621)
- Phosphate acetyltransferase-acetate kinase pathway, acetyl-CoA => acetate (M00579)
- CAM (Crassulacean acid metabolism), dark (M00168)
- Pyruvate oxidation, pyruvate => acetyl-CoA (M00307)
- CAM (Crassulacean acid metabolism), light (M00169)
